AGORA2 Klebsiella pneumoniae ATCC 25955: Beta-alanine metabolism
Organism: Klebsiella pneumoniae ATCC 25955
8 reactions and 30 genes.
Reactions are grouped by the subsystem they have in other AGORA2 strains.

1. Aminobutyraldehyde Dehydrogenase, EC 1.2.1.-, 1.2.1.19, 1.2.1.3
   4-Aminobutanal + H2O + NAD+ -> 4-Aminobutanoate + 2 H+ + NADH  (cytoplasm)
   Genes: WP_038806994.1 or WP_032430353.1 or WP_032428631.1 or K685_RS0117580 or WP_032429526.1 or WP_002901243.1 or WP_032429462.1 or K685_RS0121980 or WP_004152003.1 or K685_RS0110895 or WP_004174747.1 or K685_RS0101130 or K685_RS0101160 or WP_002913227.1 or WP_004199947.1 or WP_002920570.1 or K685_RS0123555 or K685_RS0108120 or K685_RS0120365

2. 4-Aminobutyraldehyde:nad[c]+ oxidoreductase, EC 1.2.1.3
   4-Aminobutanal + H2O + NADP+ <-> 4-Aminobutanoate + 2 H+ + NADPH  (cytoplasm)
   Genes: WP_004174747.1 or K685_RS0121980 or WP_004152003.1 or K685_RS0110895 or WP_032429462.1 or WP_032429526.1 or WP_002901243.1 or WP_032428631.1 or K685_RS0117580 or WP_038806994.1 or WP_032430353.1

3. Aspartate 1-Decarboxylase, EC 4.1.1.11, 4.1.1.15
   L-aspartate + H+ -> beta-alanine + CO2  (cytoplasm)
   Genes: WP_002888834.1 or K685_RS0105585 or WP_004149805.1

4. beta-Alanyl-N(pai)-methyl-L-histidine hydrolase
   Anserine + H2O <-> 3-Methylhistidine + beta-alanine  (cytoplasm)
   Genes: WP_021441005.1

5. N-(D-1-carboxyethyl)-beta-alanine:NAD+ oxidoreductase(beta-alanine-forming)
   beta-Alanopine + H2O + NAD+ <-> beta-alanine + H+ + NADH + Pyruvate  (cytoplasm)
   Genes: K685_RS0106095 or WP_002894255.1 or WP_002888320.1

6. N-Acetyl-beta-alanine amidohydrolase
   H2O + N-Acetyl-beta-alanine <-> Acetate + beta-alanine  (cytoplasm)
   Genes: K685_RS0118470 or WP_002894747.1

7. beta-Alanyl-CoA cmmonia-lyase
   beta-Alanyl-CoA <-> H+ + Ammonium + acryloyl-CoA(4-)  (cytoplasm)
   Genes: K685_RS0110950 or WP_004146283.1

8. Beta-Aminopropion Aldehyde:NAD+ Oxidoreductase
   beta-Aminopropion aldehyde + H2O + NAD+ -> beta-alanine + 2 H+ + NADH  (cytoplasm)
   Genes: WP_002901243.1 or WP_032429526.1 or K685_RS0117580 or WP_032428631.1 or WP_032430353.1 or WP_038806994.1 or WP_004174747.1 or WP_004152003.1 or K685_RS0110895 or K685_RS0121980 or WP_032429462.1 or K685_RS0120365

Genes: WP_038806994.1, WP_032430353.1, WP_032428631.1, K685_RS0117580, WP_032429526.1, WP_002901243.1, WP_032429462.1, K685_RS0121980, WP_004152003.1, K685_RS0110895, WP_004174747.1, K685_RS0101130, K685_RS0101160, WP_002913227.1, WP_004199947.1, WP_002920570.1, K685_RS0123555, K685_RS0108120, K685_RS0120365, WP_002888834.1, K685_RS0105585, WP_004149805.1, K685_RS0110950, WP_004146283.1, WP_021441005.1, K685_RS0106095, WP_002894255.1, WP_002888320.1, K685_RS0118470, WP_002894747.1